One subsystem of output_pathwaytools_IAI1 (PaulineGHG/aucomana), a genome-scale metabolic model of an organism or community that the file does not name: 6 reactions and 1 gene.

reaction | equation | compartment | EC | gene rule | PMID
methionine aminopeptidase | an N-terminal-L-methionyl-L-alanyl-[protein] + H2O -> an N-terminal L-alanyl-[protein] + L-methionine | cytosol | - | ECIAI1_0165 | -
methionine aminopeptidase | an N-terminal-L-methionyl-L-cysteinyl-[protein] + H2O -> an N-terminal L-cysteinyl-[protein] + L-methionine | cytosol | - | ECIAI1_0165 | -
methionine aminopeptidase | an N-terminal-L-methionyl-glycyl-[protein] + H2O -> an N-terminal glycyl-[protein] + L-methionine | cytosol | - | ECIAI1_0165 | -
methionine aminopeptidase | an N-terminal-L-methionyl-L-seryl-[protein] + H2O -> an N-terminal L-seryl-[protein] + L-methionine | cytosol | - | ECIAI1_0165 | -
methionine aminopeptidase | an N-terminal-L-methionyl-L-threonyl-[protein] + H2O -> an N-terminal L-threonyl-[protein] + L-methionine | cytosol | - | ECIAI1_0165 | -
methionine aminopeptidase | an N-terminal-L-methionyl-L-valyl-[protein] + H2O -> an N-terminal L-valyl-[protein] + L-methionine | cytosol | - | ECIAI1_0165 | -

Subsystem: Ac/N-end rule pathway